One subsystem of AGORA2 Acinetobacter lwoffii NIPH 478, a genome-scale metabolic model of Acinetobacter lwoffii NIPH 478, version 2.01: 8 reactions and 10 genes.

reaction | equation | compartment | EC | gene rule | PMID
arabinose-5-phosphate isomerase | D-ribulose 5-phosphate(2-) <-> D-Arabinose 5-phosphate | cytosol | 5.3.1.13 | F923_RS06835 | -
D ribose aldose ketose isomerase | D-ribose <-> D-ribulose | cytosol | - | F923_RS10125 | -
D-Galactono-1,4-lactone hydroxyacylhydrolase | gamma-D-Galactonolactone + H2O <-> D-Galactonate + H+ | cytosol | - | pth [WP_004645783.1] | -
glucuronate isomerase (D-glucuronate) | D-glucuronate <-> D-Fructuronate | cytosol | 5.3.1.12 | WP_005095189.1 | -
glucuronate isomerase (D-galacturonate) | D-Galacturonate <-> D-Tagaturonate | cytosol | 5.3.1.12 | WP_005095189.1 | -
L-ribulose-5-phosphate 3-epimerase | L-Ribulose 5-phosphate <-> L-Xylulose 5-phosphate | cytosol | 5.1.3.22, 5.-.-.- | 1217668.3.1954_38.peg | -
UDPglucoseNAD+ oxidoreductase | H2O + 2 NAD+ + UDPglucose <-> 3 H+ + 2 NADH + UDP-D-glucuronate | cytosol | 1.1.1.22 | F923_RS10550 or (F923_RS13070 or F923_RS12990) | -
xylose isomerase | aldehydo-D-xylose <-> D-xylulose | cytosol | 5.3.1.5 | F923_RS13075 or WP_005108341.1 | -

Subsystem: Pentose and glucuronate interconversions